Exchange and demand reactions in an organism or community that the file does not name
Subsystem of Automatically generated model for Zebrafish-Muscle-dko - Zebrafish-Muscle-dko (SimonLammmm/ad-pd-retinoid), a genome-scale metabolic model of an organism or community that the file does not name. It holds 18 reactions.

Boundary reactions, extracellular space, both ways: O2; L-Lysine; L-Arginine; L-Ascorbate; L-Methionine; L-Phenylalanine; Sucrose; L-Leucine; L-Histidine; L-Valine; L-Threonine; L-Isoleucine; D-Glucosamine; Phosphate; Chtn c; glycogen, structure 2 (glycogenin-1,6-{7[1,4-Glc], 4[1,4-Glc]}); Myo-Inositol.
Boundary reactions, membrane, both ways: Linoleate.